Pyrimidine synthesis in Yersinia bercovieri ATCC 43970
Subsystem of AGORA 1.03 Yersinia bercovieri ATCC 43970, a genome-scale metabolic model of Yersinia bercovieri ATCC 43970. It holds 24 reactions and 19 genes.

- 2 ATP + L-glutamine + H2O + Bicarbonate -> 2 ADP + Carbamoyl phosphate + L-glutamate(1-) + 2 H+ + phosphate in the cytosol. Carbamoyl-Phosphate Synthase (Glutamine-Hydrolysing) (EC 6.3.5.5), encoded by 349968.3.peg.100 or 349968.3.peg.101.
- L-aspartate(1-) + Carbamoyl phosphate -> N-Carbamoyl-L-aspartate + H+ + phosphate in the cytosol. aspartate carbamoyltransferase (EC 2.1.3.2), encoded by 349968.3.peg.2468.
- (S)-dihydroorotate + H2O <-> N-Carbamoyl-L-aspartate + H+ in the cytosol. Dihydroorotase (EC 3.5.2.3), encoded by 349968.3.peg.1756.
- ATP + L-glutamine + H2O + UTP -> ADP + CTP + L-glutamate(1-) + 2 H+ + phosphate in the cytosol. CTP Synthase (Glutamine) (EC 6.3.4.2), encoded by 349968.3.peg.3134.
- (S)-dihydroorotate + Ubiquinone-8 -> Orotate + Ubiquinol-8 in the cytosol. dihydoorotic acid dehydrogenase (quinone8), encoded by 349968.3.peg.3169.
- Orotate + 5-Phospho-alpha-D-ribose 1-diphosphate -> Orotidine 5-phosphate + Diphosphate in the cytosol. Orotidine-5-phosphate pyrophosphate phosphoribosyltransferase, encoded by 349968.3.peg.167.
- H+ + Orotidine 5-phosphate -> CO2 + UMP in the cytosol. Orotidine-5-Phosphate Decarboxylase (EC 4.1.1.23), encoded by 349968.3.peg.3388.
- (S)-dihydroorotate + Menaquinone 8 -> Menaquinol 8 + Orotate in the cytosol. dihydroorotic acid (menaquinone-8), encoded by 349968.3.peg.3169.
- GTP + Thymidine -> dTMP + GDP + H+ in the cytosol. thymidine kinase GTPThymidine, no gene assigned.
- ATP + Uridine -> ADP + H+ + UMP in the cytosol. Uridine Kinase (ATP:Uridine) (EC 2.7.1.213, 2.7.1.48), encoded by g.1013.peg.3066 or g.1013.peg.569.
- Cytidine + dCTP -> CMP + dCDP + H+ in the cytosol. cytidine kinase (dCTP:Cytidine), encoded by g.1013.peg.3066 or g.1013.peg.569.
- Cytidine + dUTP -> CMP + dUDP + H+ in the cytosol. cytidine kinase (dUTP:Cytidine), encoded by g.1013.peg.3066 or g.1013.peg.569.
- Cytidine + dATP -> CMP + dADP + H+ in the cytosol. cytidine kinase (dATP:Cytidine), encoded by g.1013.peg.3066 or g.1013.peg.569.
- Cytidine + dGTP -> CMP + dGDP + H+ in the cytosol. cytidine kinase (dGTP:Cytidine), encoded by g.1013.peg.3066 or g.1013.peg.569.
- Cytidine + dTTP -> CMP + dTDP + H+ in the cytosol. cytidine kinase (dTTP:Cytidine), encoded by g.1013.peg.3066 or g.1013.peg.569.
- GTP + Uridine -> GDP + H+ + UMP in the cytosol. uridine kinase (GTP:Uridine) (EC 2.7.1.48), encoded by g.1013.peg.3066 or g.1013.peg.569.
- ITP(3-) + Uridine -> H+ + IDP(3-) + UMP in the cytosol. Urik3 (EC 2.7.1.48), encoded by g.1013.peg.3066 or g.1013.peg.569.
- Uridine + UTP -> H+ + UDP + UMP in the cytosol. uridine kinase (UTP:Uridine), encoded by g.1013.peg.3066 or g.1013.peg.569.
- dCTP + Uridine -> dCDP + H+ + UMP in the cytosol. uridine kinase (dCTP:Uridine), encoded by g.1013.peg.3066 or g.1013.peg.569.
- dUTP + Uridine -> dUDP + H+ + UMP in the cytosol. uridine kinase (dUTP:Uridine), encoded by g.1013.peg.3066 or g.1013.peg.569.
- dATP + Uridine -> dADP + H+ + UMP in the cytosol. uridine kinase (dATP:Uridine), encoded by g.1013.peg.3066 or g.1013.peg.569.
- dGTP + Uridine -> dGDP + H+ + UMP in the cytosol. uridine kinase (dGTP:Uridine), encoded by g.1013.peg.3066 or g.1013.peg.569.
- dTTP + Uridine -> dTDP + H+ + UMP in the cytosol. uridine kinase (dTTP:Uridine), encoded by g.1013.peg.3066 or g.1013.peg.569.
- alpha-D-Ribose 5-phosphate + uracil <-> H2O + Pseudouridine 5-phosphate in the cytosol. yUMP synthetase, encoded by (g.1013.peg.1221 and g.1013.peg.660) or (g.1013.peg.3800 and g.1013.peg.357 and g.1013.peg.516 and g.1013.peg.2993 and g.1013.peg.2773 and (g.1013.peg.611 or g.1013.peg.3590)).